Galactose metabolism in Carnobacterium maltaromaticum
Subsystem of 2751.0 (lanl/friendlyNets), a genome-scale metabolic model of Carnobacterium maltaromaticum. It holds 7 reactions and 27 genes.
The model file names no subsystems; reactions are grouped by the subsystem or pathway that their identifiers have in BiGG, VMH, KEGG or MetaCyc, so a group may be only a fragment of its pathway.

1. ATP:D-tagatose-6-phosphate 1-phosphotransferase, EC 2.7.1.11, 2.7.1.144, 2.7.1.56
   D-Tagatose 6-phosphate + ATP -> D-Tagatose 1,6-biphosphate + ADP + H+  (cytosol)
   Genes: pfkA [WP_010050095.1] or WP_157454829.1 or WP_157454462.1 or WP_157455645.1

2. D-tagatose 1,6-bisphosphate D-glyceraldehyde-3-phosphate-lyase (glycerone-phosphate-forming), EC 4.1.2.40
   D-Tagatose 1,6-biphosphate <-> Glycerone-phosphate + Glyceraldehyde3-phosphate  (cytosol)
   Genes: WP_157455644.1 or WP_157454892.1 or WP_157454832.1

3. UDPglucose 4-epimerase, EC 5.1.3.2
   UDP-glucose <-> UDP-galactose  (cytosol)
   Genes: WP_157455820.1 or WP_157455731.1 or WP_157454385.1

4. UDP-D-galactopyranose furanomutase, EC 5.4.99.9
   UDP-galactose <-> UDP-D-galacto-1,4-furanose  (cytosol)
   Genes: WP_157456199.1

5. sucrose glucohydrolase, EC 3.2.1.10, 3.2.1.20, 3.2.1.48
   Sucrose + H2O -> D-Glucose + D-Fructose  (cytosol)
   Genes: WP_157454665.1

6. Protein-N(pai)-phosphohistidine:sugar N(pai)-phosphotransferase, EC 2.7.1.69
   Dulcose + Protein N-pros-phosphohistidine <-> Galactitol 1-phosphate + Protein histidine  (cytosol)
   Genes: WP_056999095.1 or QOS94_RS02285 [WP_015077533.1] or WP_157454522.1 or QOS94_RS02275 [WP_010052735.1] or WP_135054145.1 or QOS94_RS12410 [WP_010053222.1] or WP_157454416.1 or QOS94_RS12885 [WP_010049895.1] or WP_157454802.1 or QOS94_RS02280 [WP_015077534.1] or QOS94_RS14690 [WP_010053631.1] or WP_056999096.1

7. N-Acetyl-D-galactosamine 6-phosphate amidohydrolase, EC 3.5.1.25
   N-Acetyl-D-galactosamine 6-phosphate + H2O <-> D-Galactosamine 6-phosphate + Acetate  (cytosol)
   Genes: WP_157454618.1 or WP_157455789.1 or WP_157455646.1